One subsystem of AGORA2 Escherichia coli 2848050, a genome-scale metabolic model of Escherichia coli 2848050, version 2.01: 45 reactions and 71 genes.

reaction | equation | compartment | EC | gene rule | PMID
1-Pyrroline-4-hydroxy-2-carboxylate aminohydrolase (decyclizing) | 1-Pyrroline-4-hydroxy-2-carboxylate + H2O + H+ <=> 2,5-Dioxopentanoate + Ammonium | cytosol | 3.5.4.22 | EC2848050_RS01965 | -
trans-4-Hydroxy-L-proline 2-epimerase | trans-4-hydroxy-L-proline <=> cis-4-Hydroxy-D-proline | cytosol | 5.1.1.8 | WP_001681388.1 | -
5-deoxyadenosine nuclosidase | 5-Deoxyadenosine + H2O => 5-deoxyribose + Adenine | cytosol | - | - | -
Trans-aconitate methyltransferase | trans-Aconitate + S-Adenosyl-L-methionine => E-3-carboxy-2-pentenedioate 6-methyl ester + S-Adenosyl-L-homocysteine | cytosol | 2.1.1.144 | WP_001286559.1 or EC2848050_RS08530 | -
S-Adenosyl-L-methionine:[myelin-basic-protein]-arginine N-omega methyltransferase | S-Adenosyl-L-methionine + [Myeline basic protein] L-arginine <=> S-Adenosyl-L-homocysteine + H+ + [Myeline basic protein] N(omega)-methyl-L-arginine | cytosol | - | WP_001717093.1 | -
acetylornithine transaminase | N(2)-acetyl-L-ornithine + 2-Oxoglutarate <=> 2-acetamido-5-oxopentanoate + L-glutamate | cytosol | 2.6.1.11 | 1116127.3.4313_7.peg | -
glutamate 5-kinase | ATP + L-glutamate => ADP + L-Glutamate 5-phosphate | cytosol | 2.7.2.11 | 1116127.3.235.peg | -
Glutamate-5-semialdehyde dehydrogenase, reversible | L-Glutamate 5-phosphate + H+ + NADPH <=> L-Glutamate 5-semialdehyde + NADP+ + phosphate | cytosol | 1.2.1.41 | 1116127.3.236.peg | -
ornithine transacetylase | N(2)-acetyl-L-ornithine + L-glutamate <=> N-acetyl-L-glutamate(2-) + Ornithine | cytosol | 2.3.1.35 | 1116127.3.4312_17.peg | -
acetylglutamate kinase | N-acetyl-L-glutamate(2-) + ATP => N-acetyl-L-gamma-glutamyl phosphate(3-) + ADP | cytosol | 2.7.2.8 | (WP_001297858.1 or EC2848050_RS22010) or (EC2848050_RS22010 or WP_001297858.1) | -
L-Arginine:glycine amidinotransferase | 4-Aminobutanoate + L-arginine <=> 4-Guanidinobutanoate + Ornithine | cytosol | - | WP_001582253.1 or EC2848050_RS21950 or EC2848050_RS00020 or EC2848050_RS04525 or WP_001716810.1 or EC2848050_RS13835 | -
4-Guanidinobutanoate amidinohydrolase | 4-Guanidinobutanoate + H2O <=> 4-Aminobutanoate + Urea | cytosol | - | WP_001295686.1 or EC2848050_RS01575 | -
Adenosylmethionine Decarboxylase | S-Adenosyl-L-methionine + H+ => S-Adenosylmethioninamine + CO2 | cytosol | 4.1.1.50 | EC2848050_RS00600 | -
allophanate hydrolase | Allophanate + H2O + 3 H+ => 2 CO2 + 2 Ammonium | cytosol | 3.5.1.54 | EC2848050_RS03850 and EC2848050_RS03845 | -
amidase | 4-Guanidinobutanamide + H2O => 4-Guanidinobutanoate + Ammonium | cytosol | 3.5.1.4 | EC2848050_RS01065 | -
amidase | H2O + 2-Phenylacetamide => Ammonium + phenylacetate | cytosol | 3.5.1.4 | EC2848050_RS01065 | -
amidase | Acetamide + H2O => Acetate + Ammonium | cytosol | 3.5.1.4 | EC2848050_RS01065 | -
amidase | Acrylamide + H2O => acrylate + Ammonium | cytosol | 3.5.1.4 | EC2848050_RS01065 | -
arginine decarboxylase | L-arginine + H+ => agmatinium(2+) + CO2 | cytosol | 4.1.1.19 | EC2848050_RS22820 or EC2848050_RS16670 or (WP_001295380.1 or WP_000671170.1 or WP_000978647.1 or EC2848050_RS25775) | -
agmatinase | agmatinium(2+) + H2O => Putrescine + Urea | cytosol | 3.5.3.11 | EC2848050_RS16660 or WP_000105566.1 | -
Spermidine:putrescine 4-aminobutyltransferase | Putrescine + Spermidine <=> trimethylenediaminium + Homospermidine | cytosol | - | EC2848050_RS21905 or WP_001297633.1 | -
Putrescine:putrescine 4-aminobutyltransferase (ammonia-forming) | 2 Putrescine <=> Homospermidine + Ammonium | cytosol | - | EC2848050_RS21905 or WP_001297633.1 | -
Putrescine Transaminase | 2-Oxoglutarate + Putrescine => 4-Aminobutanal + L-glutamate | cytosol | 2.6.1.29 | EC2848050_RS17365 or WP_001297164.1 | -
Arginine racemase | L-arginine <=> D-arginine | cytosol | - | EC2848050_RS21330 or EC2848050_RS13020 | -
Arginine succinyltransferase | L-arginine + Succinyl-CoA => CoA + H+ + N2-Succinyl-L-arginine | cytosol | 2.3.1.109 | EC2848050_RS09675 or WP_000989414.1 | -
Succinylarginine dihydrolase | 2 H2O + 2 H+ + N2-Succinyl-L-arginine => CO2 + 2 Ammonium + N2-Succinyl-L-ornithine | cytosol | 2.6.1.69 | EC2848050_RS09665 or WP_000995005.1 | -
Succinylornithine transaminase | 2-Oxoglutarate + N2-Succinyl-L-ornithine => L-glutamate + N2-Succinyl-L-glutamate 5-semialdehyde | cytosol | 2.6.1.81 | EC2848050_RS09680 | -
Succinylglutamic semialdehyde dehydrogenase | H2O + NAD+ + N2-Succinyl-L-glutamate 5-semialdehyde => 2 H+ + NADH + N2-Succinyl-L-glutamate | cytosol | 1.2.1.71 | EC2848050_RS09670 | -
Succinylglutamate desuccinylase | H2O + N2-Succinyl-L-glutamate => L-glutamate + Succinate | cytosol | 3.5.1.96 | (EC2848050_RS09660 or WP_000368489.1) or (EC2848050_RS09660 or WP_000368489.1) | -
Carbamate kinase | ATP + CO2 + Ammonium => ADP + Carbamoyl phosphate + 2 H+ | cytosol | - | WP_000855386.1 or WP_001716192.1 or EC2848050_RS02975 or EC2848050_RS01485 | -
N-acetylornithine carbamoyltransferase | N(2)-acetyl-L-ornithine + Carbamoyl phosphate => N-Acetyl-L-citrulline + phosphate | cytosol | 2.1.3.9 | EC2848050_RS13840 or WP_000098614.1 or EC2848050_RS16615 or WP_001716811.1 | -
Creatinine iminohydrolase | creatinine + H2O + H+ <=> N-Methylhydantoin + Ammonium | cytosol | - | WP_001176295.1 or EC2848050_RS07395 | -
L-Erythro-4-Hydroxyglutamate:2-Oxoglutarate Aminotransferase | 2-Oxoglutarate + erythro-4-hydroxy-L-glutamate(1-) => 4-hydroxy-2-oxoglutarate(2-) + L-glutamate | cytosol | 2.6.1.1 | EC2848050_RS05100 or WP_001501968.1 | -
2-dehydro-3-deoxy-phosphogluconate aldolase | 4-hydroxy-2-oxoglutarate(2-) <=> glyoxylate + Pyruvate | cytosol | 4.1.2.14 | ((EC2848050_RS10220 or EC2848050_RS16625) and EC2848050_RS10220) or (EC2848050_RS10220 or EC2848050_RS16625) | -
gamma-glutamyl-gamma aminobutyric acid dehydrogenase | gamma-glutamyl-gamma-butyraldehyde + H2O + NADP+ <=> gamma-glutamyl-gamma aminobutyric acid + 2 H+ + NADPH | cytosol | 1.2.1.- | EC2848050_RS07530 or (EC2848050_RS19045 or WP_001289165.1 or WP_000799956.1) | -
Gamma-glutamyl-gamma aminobutyric acid dehydrogenase, NAD | gamma-glutamyl-gamma-butyraldehyde + H2O + NAD+ <=> gamma-glutamyl-gamma aminobutyric acid + 2 H+ + NADH | cytosol | 1.2.1.- | EC2848050_RS07530 or (WP_000799956.1 or WP_001289165.1 or EC2848050_RS19045) | -
methylthioadenosine nucleosidase | 5-Methylthioadenosine + H2O => 5-Methylthio-D-ribose + Adenine | cytosol | 3.2.2.16 | EC2848050_RS00810 and EC2848050_RS00810 | -
L-ProlineNADP+ 5-oxidoreductase | NADP+ + L-proline <=> 1-Pyrroline-5-carboxylate + 2 H+ + NADPH | cytosol | 1.5.1.2 | EC2848050_RS01820 or WP_001295331.1 | -
L-ProlineNAD+ 5-Oxidoreductase | NAD+ + L-proline => 1-Pyrroline-5-carboxylate + 2 H+ + NADH | cytosol | 1.5.1.2, 1.5.99.8 | WP_001295331.1 or EC2848050_RS01820 | -
Proline Dehydrogenase | FAD + L-proline => 1-Pyrroline-5-carboxylate + FADH2 + H+ | cytosol | 1.5.-.-, 1.5.99.8 | EC2848050_RS05550 | -
Proline dehydrogenase (trans-4-Hydroxy-L-proline) | trans-4-hydroxy-L-proline + FAD <=> L-1-Pyrroline-3-hydroxy-5-carboxylate + FADH2 + H+ | cytosol | 1.5.99.8 | EC2848050_RS05550 | -
Glutathionylspermidine amidase | Glutathionylspermidine + H2O => Reduced glutathione + Spermidine | cytosol | 3.5.1.78 | EC2848050_RS16925 | -
Glutathionylspermidine synthetase | ATP + Reduced glutathione + Spermidine => ADP + Glutathionylspermidine + H+ + phosphate | cytosol | 6.3.1.8 | WP_001717138.1 or EC2848050_RS16925 | -
Spermidine acetyltransferase | Acetyl-CoA + Spermidine => N(1)-acetylspermidinium(2+) + CoA + H+ | cytosol | 2.3.1.57 | EC2848050_RS08830 or WP_001138581.1 | -
Spermidine acetyltransferase (N8) | Acetyl-CoA + Spermidine => CoA + H+ + N(8)-acetylspermidinium(2+) | cytosol | 2.3.1.57, 2.6.1.29 | EC2848050_RS08830 or WP_001138581.1 | -

Genes: EC2848050_RS01965, WP_001295686.1, EC2848050_RS01575, WP_001681388.1, WP_001297858.1, EC2848050_RS22010, EC2848050_RS13840, WP_000098614.1, EC2848050_RS16615, WP_001716811.1, WP_001286559.1, EC2848050_RS08530, 1116127.3.4313_7.peg, EC2848050_RS00600, EC2848050_RS16660, WP_000105566.1, EC2848050_RS03850, EC2848050_RS03845, EC2848050_RS01065, WP_001582253.1, EC2848050_RS21950, EC2848050_RS00020, EC2848050_RS04525, WP_001716810.1, EC2848050_RS13835, EC2848050_RS22820, EC2848050_RS16670, WP_001295380.1, WP_000671170.1, WP_000978647.1, EC2848050_RS25775, EC2848050_RS21330, EC2848050_RS13020, EC2848050_RS09675, WP_000989414.1, WP_000855386.1, WP_001716192.1, EC2848050_RS02975, EC2848050_RS01485, WP_001176295.1, EC2848050_RS07395, EC2848050_RS10220, EC2848050_RS16625, EC2848050_RS05100, WP_001501968.1, 1116127.3.236.peg, EC2848050_RS07530, EC2848050_RS19045, WP_001289165.1, WP_000799956.1, 1116127.3.235.peg, EC2848050_RS16925, WP_001717138.1, WP_001717093.1, EC2848050_RS00810, 1116127.3.4312_17.peg, EC2848050_RS01820, WP_001295331.1, EC2848050_RS05550, EC2848050_RS21905, WP_001297633.1, EC2848050_RS17365, WP_001297164.1, EC2848050_RS09665, WP_000995005.1, EC2848050_RS09660, WP_000368489.1, EC2848050_RS09670, EC2848050_RS09680, EC2848050_RS08830, WP_001138581.1

Subsystem: Arginine and proline metabolism